beta-D-glucuronide and D-glucuronate degradation in an organism or community that the file does not name
Subsystem of filtered-Reactions.tbl (DriesClose/Validation-PaRMMoSaHN), a genome-scale metabolic model of an organism or community that the file does not name. It holds 4 reactions and 1 gene.

1. D-glucuronate aldose-ketose-isomerase (rxn01080_c0), EC 5.3.1.12
   Glucuronate <-> D-Fructuronate  (cytosol)
   Genes: BCPNCO_03710
   KEGG R01482; MetaNetX MNXR100468

2. D-glucuronate aldose-ketose-isomerase (rxn15213_c0), EC 5.3.1.12
   beta-D-Glucuronic acid <-> D-Fructuronate  (cytosol)
   Genes: BCPNCO_03710

3. D-Galacturonate aldose-ketose-isomerase (rxn01457_c0), EC 5.3.1.12
   D-Galacturonate <-> D-Tagaturonate  (cytosol)
   Genes: BCPNCO_03710
   KEGG R01983; MetaNetX MNXR100469

4. D-Galacturonate aldose-ketose-isomerase (rxn15293_c0), EC 5.3.1.12
   galacturonate <-> D-Tagaturonate  (cytosol)
   Genes: BCPNCO_03710